Lysine degradation in Cutibacterium acnes
Subsystem of 1747.94 (emmamglass/PATHGENN), a genome-scale metabolic model of Cutibacterium acnes. It holds 3 reactions and 3 genes.
The model file names no subsystems; reactions are grouped by the subsystem or pathway that their identifiers have in BiGG, VMH, KEGG or MetaCyc, so a group may be only a fragment of its pathway.
The model names genes by KEGG entries, such as pad:TIIST44_05005. These are probably homologs, not this organism's own genes.

- 5-Oxopentanoate + H2O + NAD ⇌ Glutarate + NADH + 2 H+ in the cytosol. glutarate-semialdehyde:NAD+ oxidoreductase (EC 1.2.1.20), encoded by pad:TIIST44_05005 or cacn:RN83_00795.
- 2,5-Diaminohexanoate + H2O + NAD ⇌ 2-Amino-5-oxohexanoate + NADH + NH3 + H+ in the cytosol. 2,5-Diaminohexanoate:NAD+ oxidoreductase (deaminating) (EC 1.4.1.12), encoded by pad:TIIST44_04200.
- H2O + NADP + 2,5-Diaminohexanoate ⇌ NADPH + NH3 + H+ + 2-Amino-5-oxohexanoate in the cytosol. 2,5-Diaminohexanoate:NADP+ oxidoreductase (deaminating) (EC 1.4.1.12), encoded by pad:TIIST44_04200.